One subsystem of Bacillus_anthracis_str._Ames_SEED_model (yw595/SEED), a genome-scale metabolic model of Bacillus anthracis str. Ames: 3 reactions and 122 genes (part 2 of 12).

reaction | equation | compartment | EC | gene rule | PMID
(continued) and peg.120 and peg.121 and peg.122 and peg.123 and peg.124 and peg.125 and peg.83 and peg.85 and peg.4316 and peg.4318) or (peg.295 and peg.296 and peg.297 and peg.73 and peg.101 and peg.102 and peg.4448 and peg.4449 and peg.5159 and peg.4451 and peg.1093 and peg.4613 and peg.3636 and peg.4185 and peg.4537 and peg.59 and peg.3674 and peg.5311 and peg.130 and peg.131 and peg.132 and peg.134 and peg.3666 and peg.3730 and peg.11 and peg.368 and peg.5295 and peg.5297 and peg.2002 and peg.33 and peg.4277 and peg.4278 and peg.4263 and peg.94 and peg.95 and peg.96 and peg.4331 and peg.138 and peg.139 and peg.3617 and peg.4198 and peg.4534 and peg.5292 and peg.3648 and peg.1996 and peg.3652 and peg.90 and peg.4433 and peg.4434 and peg.4435 and peg.105 and peg.106 and peg.107 and peg.108 and peg.109 and peg.110 and peg.111 and peg.112 and peg.113 and peg.114 and peg.115 and peg.116 and peg.117 and peg.118 and peg.119 and peg.120 and peg.121 and peg.122 and peg.123 and peg.124 and peg.125 and peg.83 and peg.85 and peg.4316 and peg.4318) or (peg.295 and peg.296 and peg.297 and peg.73 and peg.101 and peg.102 and peg.4448 and peg.4449 and peg.5159 and peg.2195 and peg.3120 and peg.4613 and peg.3636 and peg.4185 and peg.4537 and peg.59 and peg.3674 and peg.5311 and peg.130 and peg.131 and peg.132 and peg.134 and peg.3666 and peg.3730 and peg.11 and peg.368 and peg.5295 and peg.5297 and peg.2002 and peg.33 and peg.4277 and peg.4278 and peg.4263 and peg.94 and peg.95 and peg.96 and peg.4331 and peg.138 and peg.139 and peg.3617 and peg.4198 and peg.4534 and peg.5292 and peg.3648 and peg.1996 and peg.3652 and peg.90 and peg.4433 and peg.4434 and peg.4435 and peg.105 and peg.106 and peg.107 and peg.108 and peg.109 and peg.110 and peg.111 and peg.112 and peg.113 and peg.114 and peg.115 and peg.116 and peg.117 and peg.118 and peg.119 and peg.120 and peg.121 and peg.122 and peg.123 and peg.124 and peg.125 and peg.83 and peg.85 and peg.4316 and peg.4318) or (peg.295 and peg.296 and peg.297 and peg.73 and peg.101 and peg.102 and peg.4448 and peg.4449 and peg.5159 and peg.4451 and peg.3120 and peg.4613 and peg.3636 and peg.4185 and peg.4537 and peg.59 and peg.3674 and peg.5311 and peg.130 and peg.131 and peg.132 and peg.134 and peg.3666 and peg.3730 and peg.11 and peg.368 and peg.5295 and peg.5297 and peg.2002 and peg.33 and peg.4277 and peg.4278 and peg.4263 and peg.94 and peg.95 and peg.96 and peg.4331 and peg.138 and peg.139 and peg.3617 and peg.4198 and peg.4534 and peg.5292 and peg.3648 and peg.1996 and peg.3652 and peg.90 and peg.4433 and peg.4434 and peg.4435 and peg.105 and peg.106 and peg.107 and peg.108 and peg.109 and peg.110 and peg.111 and peg.112 and peg.113 and peg.114 and peg.115 and peg.116 and peg.117 and peg.118 and peg.119 and peg.120 and peg.121 and peg.122 and peg.123 and peg.124 and peg.125 and peg.83 and peg.85 and peg.4316 and peg.4318) or (peg.295 and peg.296 and peg.297 and peg.73 and peg.101 and peg.102 and peg.4448 and peg.4449 and peg.5159 and peg.2195 and peg.1093 and peg.4613 and peg.3636 and peg.4185 and peg.4918 and peg.59 and peg.3674 and peg.5311 and peg.130 and peg.131 and peg.132 and peg.134 and peg.3666 and peg.3730 and peg.11 and peg.368 and peg.5295 and peg.5297 and peg.2002 and peg.33 and peg.4277 and peg.4278 and peg.4263 and peg.94 and peg.95 and peg.96 and peg.4331 and peg.138 and peg.139 and peg.3617 and peg.4198 and peg.4534 and peg.5292 and peg.3648 and peg.1996 and peg.3652 and peg.90 and peg.4433 and peg.4434 and peg.4435 and peg.105 and peg.106 and peg.107 and peg.108 and peg.109 and peg.110 and peg.111 and peg.112 and peg.113 and peg.114 and peg.115 and peg.116 and peg.117 and peg.118 and peg.119 and peg.120 and peg.121 and peg.122 and peg.123 and peg.124 and peg.125 and peg.83 and peg.85 and peg.4316 and peg.4318) or (peg.295 and peg.296 and peg.297 and peg.73 and peg.101 and peg.102 and peg.4448 and peg.4449 and peg.5159 and peg.4451 and peg.1093 and peg.4613 and peg.3636 and peg.4185 and peg.4918 and peg.59 and peg.3674 and peg.5311 and peg.130 and peg.131 and peg.132 and peg.134 and peg.3666 and peg.3730 and peg.11 and peg.368 and peg.5295 and peg.5297 and peg.2002 and peg.33 and peg.4277 and peg.4278 and peg.4263 and peg.94 and peg.95 and peg.96 and peg.4331 and peg.138 and peg.139 and peg.3617 and peg.4198 and peg.4534 and peg.5292 and peg.3648 and peg.1996 and peg.3652 and peg.90 and peg.4433 and peg.4434 and peg.4435 and peg.105 and peg.106 and peg.107 and peg.108 and peg.109 and peg.110 and peg.111 and peg.112 and peg.113 and peg.114 and peg.115 and peg.116 and peg.117 and peg.118 and peg.119 and peg.120 and peg.121 and peg.122 and peg.123 and peg.124 and peg.125 and peg.83 and peg.85 and peg.4316 and peg.4318) or (peg.295 and peg.296 and peg.297 and peg.73 and peg.101 and peg.102 and peg.4448 and peg.4449 and peg.5159 and peg.2195 and peg.3120 and peg.4613 and peg.3636 and peg.4185 and peg.4918 and peg.59 and peg.3674 and peg.5311 and peg.130 and peg.131 and peg.132 and peg.134 and peg.3666 and peg.3730 and peg.11 and peg.368 and peg.5295 and peg.5297 and peg.2002 and peg.33 and peg.4277 and peg.4278 and peg.4263 and peg.94 and peg.95 and peg.96 and peg.4331 and peg.138 and peg.139 and peg.3617 and peg.4198 and peg.4534 and peg.5292 and peg.3648 and peg.1996 and peg.3652 and peg.90 and peg.4433 and peg.4434 and peg.4435 and peg.105 and peg.106 and peg.107 and peg.108 and peg.109 and peg.110 and peg.111 and peg.112 and peg.113 and peg.114 and peg.115 and peg.116 and peg.117 and peg.118 and peg.119 and peg.120 and peg.121 and peg.122 and peg.123 and peg.124 and peg.125 and peg.83 and peg.85 and peg.4316 and peg.4318) or (peg.295 and peg.296 and peg.297 and peg.73 and peg.101 and peg.102 and peg.4448 and peg.4449 and peg.5159 and peg.4451 and peg.3120 and peg.4613 and peg.3636 and peg.4185 and peg.4918 and peg.59 and peg.3674 and peg.5311 and peg.130 and peg.131 and peg.132 and peg.134 and peg.3666 and peg.3730 and peg.11 and peg.368 and peg.5295 and peg.5297 and peg.2002 and peg.33 and peg.4277 and peg.4278 and peg.4263 and peg.94 and peg.95 and peg.96 and peg.4331 and peg.138 and peg.139 and peg.3617 and peg.4198 and peg.4534 and peg.5292 and peg.3648 and peg.1996 and peg.3652 and peg.90 and peg.4433 and peg.4434 and peg.4435 and peg.105 and peg.106 and peg.107 and peg.108 and peg.109 and peg.110 and peg.111 and peg.112 and peg.113 and peg.114 and peg.115 and peg.116 and peg.117 and peg.118 and peg.119 and peg.120 and peg.121 and peg.122 and peg.123 and peg.124 and peg.125 and peg.83 and peg.85 and peg.4316 and peg.4318) or (peg.295 and peg.296 and peg.297 and peg.73 and peg.101 and peg.102 and peg.4448 and peg.4449 and peg.5159 and peg.2195 and peg.1093 and peg.4613 and peg.3636 and peg.4185 and peg.4537 and peg.59 and peg.3674 and peg.5311 and peg.130 and peg.131 and peg.132 and peg.134 and peg.3666 and peg.3730 and peg.11 and peg.3628 and peg.5295 and peg.5297 and peg.2002 and peg.33 and peg.4277 and peg.4278 and peg.4263 and peg.94 and peg.95 and peg.96 and peg.4331 and peg.138 and peg.139 and peg.3617 and peg.4198 and peg.4534 and peg.5292 and peg.3648 and peg.1996 and peg.3652 and peg.90 and peg.4433 and peg.4434 and peg.4435 and peg.105 and peg.106 and peg.107 and peg.108 and peg.109 and peg.110 and peg.111 and peg.112 and peg.113 and peg.114 and peg.115 and peg.116 and peg.117 and peg.118 and peg.119 and peg.120 and peg.121 and peg.122 and peg.123 and peg.124 and peg.125 and peg.83 and peg.85 and peg.4316 and peg.4318) or (peg.295 and peg.296 and peg.297 and peg.73 and peg.101 and peg.102 and peg.4448 and peg.4449 and peg.5159 and peg.4451 and peg.1093 and peg.4613 and peg.3636 and peg.4185 and peg.4537 and peg.59 and peg.3674 and peg.5311 and peg.130 and peg.131 and peg.132 and peg.134 and peg.3666 and peg.3730 and peg.11 and peg.3628 and peg.5295 and peg.5297 and peg.2002 and peg.33 and peg.4277 and peg.4278 and peg.4263 and peg.94 and peg.95 and peg.96 and peg.4331 and peg.138 and peg.139 and peg.3617 and peg.4198 and peg.4534 and peg.5292 and peg.3648 and peg.1996 and peg.3652 and peg.90 and peg.4433 and peg.4434 and peg.4435 and peg.105 and peg.106 and peg.107 and peg.108 and peg.109 and peg.110 and peg.111 and peg.112 and peg.113 and peg.114 and peg.115 and peg.116 and peg.117 and peg.118 and peg.119 and peg.120 and peg.121 and peg.122 and peg.123 and peg.124 and peg.125 and peg.83 and peg.85 and peg.4316 and peg.4318) or (peg.295 and peg.296 and peg.297 and peg.73 and peg.101 and peg.102 and peg.4448 and peg.4449 and peg.5159 and peg.2195 and peg.3120 and peg.4613 and peg.3636 and peg.4185 and peg.4537 and peg.59 and peg.3674 and peg.5311 and peg.130 and peg.131 and peg.132 and peg.134 and peg.3666 and peg.3730 and peg.11 and peg.3628 and peg.5295 and peg.5297 and peg.2002 and peg.33 and peg.4277 and peg.4278 and peg.4263 and peg.94 and peg.95 and peg.96 and peg.4331 and peg.138 and peg.139 and peg.3617 and peg.4198 and peg.4534 and peg.5292 and peg.3648 and peg.1996 and peg.3652 and peg.90 and peg.4433 and peg.4434 and peg.4435 and peg.105 and peg.106 and peg.107 and peg.108 and peg.109 and peg.110 and peg.111 and peg.112 and peg.113 and peg.114 and peg.115 and peg.116 and peg.117 and peg.118 and peg.119 and peg.120 and peg.121 and peg.122 and peg.123 and peg.124 and peg.125 and peg.83 and peg.85 and peg.4316 and peg.4318) or (peg.295 and peg.296 and peg.297 and peg.73 and peg.101 and peg.102 and peg.4448 and peg.4449 and peg.5159 and peg.4451 and peg.3120 and peg.4613 and peg.3636 and peg.4185 and peg.4537 and peg.59 and peg.3674 and peg.5311 and peg.130 and peg.131 and peg.132 and peg.134 and peg.3666 and peg.3730 and peg.11 and peg.3628 and peg.5295 and peg.5297 and peg.2002 and peg.33 and peg.4277 and peg.4278 and peg.4263 and peg.94 and peg.95 and peg.96 and peg.4331 and peg.138 and peg.139 and peg.3617 and peg.4198 and peg.4534 and peg.5292 and peg.3648 and peg.1996 and peg.3652 and peg.90 and peg.4433 and peg.4434 and peg.4435 and peg.105 and peg.106 and peg.107 and peg.108 and peg.109 and peg.110 and peg.111 and peg.112 and peg.113 and peg.114 and peg.115 and peg.116 and peg.117 and peg.118 and peg.119 and peg.120 and peg.121 and peg.122 and peg.123 and peg.124 and peg.125 and peg.83 and peg.85 and peg.4316 and peg.4318) or (peg.295 and peg.296 and peg.297 and peg.73 and peg.101 and peg.102 and peg.4448 and peg.4449 and peg.5159 and peg.2195 and peg.1093 and peg.4613 and peg.3636 and peg.4185 and peg.4918 and peg.59 and peg.3674 and peg.5311 and peg.130 and peg.131 and peg.132 and peg.134 and peg.3666 and peg.3730 and peg.11 and peg.3628 and peg.5295 and peg.5297 and peg.2002 and peg.33 and peg.4277 and peg.4278 and peg.4263 and peg.94 and peg.95 and peg.96 and peg.4331 and peg.138 and peg.139 and peg.3617 and peg.4198 and peg.4534 and peg.5292 and peg.3648 and peg.1996 and peg.3652 and peg.90 and peg.4433 and peg.4434 and peg.4435 and peg.105 and peg.106 and peg.107 and peg.108 and peg.109 and peg.110 and peg.111 and peg.112 and peg.113 and peg.114 and peg.115 and peg.116 and peg.117 and peg.118 and peg.119 and peg.120 and peg.121 and peg.122 and peg.123 and peg.124 and peg.125 and peg.83 and peg.85 and peg.4316 and peg.4318) or (peg.295 and peg.296 and peg.297 and peg.73 and peg.101 and peg.102 and peg.4448 and peg.4449 and peg.5159 and peg.4451 and peg.1093 and peg.4613 and peg.3636 and peg.4185 and peg.4918 and peg.59 and peg.3674 and peg.5311 and peg.130 and peg.131 and peg.132 and peg.134 and peg.3666 and peg.3730 and peg.11 and peg.3628 and peg.5295 and peg.5297 and peg.2002 and peg.33 and peg.4277 and peg.4278 and peg.4263 and peg.94 and peg.95 and peg.96 and peg.4331 and peg.138 and peg.139 and peg.3617 and peg.4198 and peg.4534 and peg.5292 and peg.3648 and peg.1996 and peg.3652 and peg.90 and peg.4433 and peg.4434 and peg.4435 and peg.105 and peg.106 and peg.107 and peg.108 and peg.109 and peg.110 and peg.111 and peg.112 and peg.113 and peg.114 and peg.115 and peg.116 and peg.117 and peg.118 and peg.119 and peg.120 and peg.121 and peg.122 and peg.123 and peg.124 and peg.125 and peg.83 and peg.85 and peg.4316 and peg.4318) or (peg.295 and peg.296 and peg.297 and peg.73 and peg.101 and peg.102 and peg.4448 and peg.4449 and peg.5159 and peg.2195 and peg.3120 and peg.4613 and peg.3636 and peg.4185 and peg.4918 and peg.59 and peg.3674 and peg.5311 and peg.130 and peg.131 and peg.132 and peg.134 and peg.3666 and peg.3730 and peg.11 and peg.3628 and peg.5295 and peg.5297 and peg.2002 and peg.33 and peg.4277 and peg.4278 and peg.4263 and peg.94 and peg.95 and peg.96 and peg.4331 and peg.138 and peg.139 and peg.3617 and peg.4198 and peg.4534 and peg.5292 and peg.3648 and peg.1996 and peg.3652 and peg.90 and peg.4433 and peg.4434 and peg.4435 and peg.105 and peg.106 and peg.107 and peg.108 and peg.109 and peg.110 and peg.111 and peg.112 and peg.113 and peg.114 and peg.115 and peg.116 and peg.117 and peg.118 and peg.119 and peg.120 and peg.121 and peg.122 and peg.123 and peg.124 and peg.125 and peg.83 and peg.85 and peg.4316 and peg.4318) or (peg.295 and peg.296 and peg.297 and peg.73 and peg.101 and peg.102 and peg.4448 and peg.4449 and peg.5159 and peg.4451 and peg.3120 and peg.4613 and peg.3636 and peg.4185 and peg.4918 and peg.59 and peg.3674 and peg.5311 and peg.130 and peg.131 and peg.132 and peg.134 and peg.3666 and peg.3730 and peg.11 and peg.3628 and peg.5295 and peg.5297 and peg.2002 and peg.33 and peg.4277 and peg.4278 and peg.4263 and peg.94 and peg.95 and peg.96 and peg.4331 and peg.138 and peg.139 and peg.3617 and peg.4198 and peg.4534 and peg.5292 and peg.3648 and peg.1996 and peg.3652 and peg.90 and peg.4433 and peg.4434 and peg.4435 and peg.105 and peg.106 and peg.107 and peg.108 and peg.109 and peg.110 and peg.111 and peg.112 and peg.113 and peg.114 and peg.115 and peg.116 and peg.117 and peg.118 and peg.119 and peg.120 and peg.121 and peg.122 and peg.123 and peg.124 and peg.125 and peg.83 and peg.85 and peg.4316 and peg.4318) or (peg.295 and peg.296 and peg.297 and peg.73 and peg.101 and peg.102 and peg.4448 and peg.4449 and peg.5159 and peg.2195 and peg.1093 and peg.4613 and peg.3636 and peg.4185 and peg.4537 and peg.59 and peg.3674 and peg.5311 and peg.130 and peg.131 and peg.132 and peg.134 and peg.3666 and peg.3730 and peg.11 and peg.368 and peg.5295 and peg.5297 and peg.3702 and peg.33 and peg.4277 and peg.4278 and peg.4263 and peg.94 and peg.95 and peg.96 and peg.4331 and peg.138 and peg.139 and peg.3617 and peg.4198 and peg.4534 and peg.5292 and peg.3648 and peg.1996 and peg.3652 and peg.90 and peg.4433 and peg.4434 and peg.4435 and peg.105 and peg.106 and peg.107 and peg.108 and peg.109 and peg.110 and peg.111 and peg.112 and peg.113 and peg.114 and peg.115 and peg.116 and peg.117 and peg.118 and peg.119 and peg.120 and peg.121 and peg.122 and peg.123 and peg.124 and peg.125 and peg.83 and peg.85 and peg.4316 and peg.4318) or (peg.295 and peg.296 and peg.297 and peg.73 and peg.101 and peg.102 and peg.4448 and peg.4449 and peg.5159 and peg.4451 and peg.1093 and peg.4613 and peg.3636 and peg.4185 and peg.4537 and peg.59 and peg.3674 and peg.5311 and peg.130 and peg.131 and peg.132 and peg.134 and peg.3666 and peg.3730 and peg.11 and peg.368 and peg.5295 and peg.5297 and peg.3702 and peg.33 and peg.4277 and peg.4278 and peg.4263 and peg.94 and peg.95 and peg.96 and peg.4331 and peg.138 and peg.139 and peg.3617 and peg.4198 and peg.4534 and peg.5292 and peg.3648 and peg.1996 and peg.3652 and peg.90 and peg.4433 and peg.4434 and peg.4435 and peg.105 and peg.106 and peg.107 and peg.108 and peg.109 and peg.110 and peg.111 and peg.112 and peg.113 and peg.114 and peg.115 and peg.116 and peg.117 and peg.118 and peg.119 and peg.120 and peg.121 and peg.122 and peg.123 and peg.124 and peg.125 and peg.83 and peg.85 and peg.4316 and peg.4318) or (peg.295 and peg.296 and peg.297 and peg.73 and peg.101 and peg.102 and peg.4448 and peg.4449 and peg.5159 and peg.2195 and peg.3120 and peg.4613 and peg.3636 and peg.4185 and peg.4537 and peg.59 and peg.3674 and peg.5311 and peg.130 and peg.131 and peg.132 and peg.134 and peg.3666 and peg.3730 and peg.11 and peg.368 and peg.5295 and peg.5297 and peg.3702 and peg.33 and peg.4277 and peg.4278 and peg.4263 and peg.94 and peg.95 and peg.96 and peg.4331 and peg.138 and peg.139 and peg.3617 and peg.4198 and peg.4534 and peg.5292 and peg.3648 and peg.1996 and peg.3652 and peg.90 and peg.4433 and peg.4434 and peg.4435 and peg.105 and peg.106 and peg.107 and peg.108 and peg.109 and peg.110 and peg.111 and peg.112 and peg.113 and peg.114 and peg.115 and peg.116 and peg.117 and peg.118 and peg.119 and peg.120 and peg.121 and peg.122 and peg.123 and peg.124 and peg.125 and peg.83 and peg.85 and peg.4316 and peg.4318) or (peg.295 and peg.296 and peg.297 and peg.73 and peg.101 and peg.102 and peg.4448 and peg.4449 and peg.5159 and peg.4451 and peg.3120 and peg.4613 and peg.3636 and peg.4185 and peg.4537 and peg.59 and peg.3674 and peg.5311 and peg.130 and peg.131 and peg.132 and peg.134 and peg.3666 and peg.3730 and peg.11 and peg.368 and peg.5295 and peg.5297 and peg.3702 and peg.33 and peg.4277 and peg.4278 and peg.4263 and peg.94 and peg.95 and peg.96 and peg.4331 and peg.138 and peg.139 and peg.3617 and peg.4198 and peg.4534 and peg.5292 and peg.3648 and peg.1996 and peg.3652 and peg.90 and peg.4433 and peg.4434 and peg.4435 and peg.105 and peg.106 and peg.107 and peg.108 and peg.109 and peg.110 and peg.111 and peg.112 and peg.113 and peg.114 and peg.115 and peg.116 and peg.117 and peg.118 and peg.119 and peg.120 and peg.121 and peg.122 and peg.123 and peg.124 and peg.125 and peg.83 and peg.85 and peg.4316 and peg.4318) or (peg.295 and peg.296 and peg.297 and peg.73 and peg.101 and peg.102 and peg.4448 and peg.4449 and peg.5159 and peg.2195 and peg.1093 and peg.4613 and peg.3636 and peg.4185 and peg.4918 and peg.59 and peg.3674 and peg.5311 and peg.130 and peg.131 and peg.132 and peg.134 and peg.3666 and peg.3730 and peg.11 and peg.368 and peg.5295 and peg.5297 and peg.3702 and peg.33 and peg.4277 and peg.4278 and peg.4263 and peg.94 and peg.95 and peg.96 and peg.4331 and peg.138 and peg.139 and peg.3617 and peg.4198 and peg.4534 and peg.5292 and peg.3648 and peg.1996 and peg.3652 and peg.90 and peg.4433 and peg.4434 and peg.4435 and peg.105 and peg.106 and peg.107 and peg.108 and peg.109 and peg.110 and peg.111 and peg.112 and peg.113 and peg.114 and peg.115 and peg.116 and peg.117 and peg.118 and peg.119 and peg.120 and peg.121 and peg.122 and peg.123 and peg.124 and peg.125 and peg.83 and peg.85 and peg.4316 and peg.4318) or (peg.295 and peg.296 and peg.297 and peg.73 and peg.101 and peg.102 and peg.4448 and peg.4449 and peg.5159 and peg.4451 and peg.1093 and peg.4613 and peg.3636 and peg.4185 and peg.4918 and peg.59 and peg.3674 and peg.5311 and peg.130 and peg.131 and peg.132 and peg.134 and peg.3666 and peg.3730 and peg.11 and peg.368 and peg.5295 and peg.5297 and peg.3702 and peg.33 and peg.4277 and peg.4278 and peg.4263 and peg.94 and peg.95 and peg.96 and peg.4331 and peg.138 and peg.139 and peg.3617 and peg.4198 and peg.4534 and peg.5292 and peg.3648 and peg.1996 and peg.3652 and peg.90 and peg.4433 and peg.4434 and peg.4435 and peg.105 and peg.106 and peg.107 and peg.108 and peg.109 and peg.110 and peg.111 and peg.112 and peg.113 and peg.114 and peg.115 and peg.116 and peg.117 and peg.118 and peg.119 and peg.120 and peg.121 and peg.122 and peg.123 and peg.124 and peg.125 and peg.83 and peg.85 and peg.4316 and peg.4318) or (peg.295 and peg.296 and peg.297 and peg.73 and peg.101 and peg.102 and peg.4448 and peg.4449 and peg.5159 and peg.2195 and peg.3120 and peg.4613 and peg.3636 and peg.4185 and peg.4918 and peg.59 and peg.3674 and peg.5311 and peg.130 and peg.131 and peg.132 and peg.134 and peg.3666 and peg.3730 and peg.11 and peg.368 and peg.5295 and peg.5297 and peg.3702 and peg.33 and peg.4277 and peg.4278 and peg.4263 and peg.94 and peg.95 and peg.96 and peg.4331 and peg.138 and peg.139 and peg.3617 and peg.4198 and peg.4534 and peg.5292 and peg.3648 and peg.1996 and peg.3652 and peg.90 and peg.4433 and peg.4434 and peg.4435 and peg.105 and peg.106 and peg.107 and peg.108 and peg.109 and peg.110 and peg.111 and peg.112 and peg.113 and peg.114 and peg.115 and peg.116 and peg.117 and peg.118 and peg.119 and peg.120 and peg.121 and peg.122 and peg.123 and peg.124 and peg.125 and peg.83 and peg.85 and peg.4316 and peg.4318) or (peg.295 and peg.296 and peg.297 and peg.73 and peg.101 and peg.102 and peg.4448 and peg.4449 and peg.5159 and peg.4451 and peg.3120 and peg.4613 and peg.3636 and peg.4185 and peg.4918 and peg.59 and peg.3674 and peg.5311 and peg.130 and peg.131 and peg.132 and peg.134 and peg.3666 and peg.3730 and peg.11 and peg.368 and peg.5295 and peg.5297 and peg.3702 and peg.33 and peg.4277 and peg.4278 and peg.4263 and peg.94 and peg.95 and peg.96 and peg.4331 and peg.138 and peg.139 and peg.3617 and peg.4198 and peg.4534 and peg.5292 and peg.3648 and peg.1996 and peg.3652 and peg.90 and peg.4433 and peg.4434 and peg.4435 and peg.105 and peg.106 and peg.107 and peg.108 and peg.109 and peg.110 and peg.111 and peg.112 and peg.113 and peg.114 and peg.115 and peg.116 and peg.117 and peg.118 and peg.119 and peg.120 and peg.121 and peg.122 and peg.123 and peg.124 and peg.125 and peg.83 and peg.85 and peg.4316 and peg.4318) or (peg.295 and peg.296 and peg.297 and peg.73 and peg.101 and peg.102 and peg.4448 and peg.4449 and peg.5159 and peg.2195 and peg.1093 and peg.4613 and peg.3636 and peg.4185 and peg.4537 and peg.59 and peg.3674 and peg.5311 and peg.130 and peg.131 and peg.132 and peg.134 and peg.3666 and peg.3730 and peg.11 and peg.3628 and peg.5295 and peg.5297 and peg.3702 and peg.33 and peg.4277 and peg.4278 and peg.4263 and peg.94 and peg.95 and peg.96 and peg.4331 and peg.138 and peg.139 and peg.3617 and peg.4198 and peg.4534 and peg.5292 and peg.3648 and peg.1996 and peg.3652 and peg.90 and peg.4433 and peg.4434 and peg.4435 and peg.105 and peg.106 and peg.107 and peg.108 and peg.109 and peg.110 and peg.111 and peg.112 and peg.113 and peg.114 and peg.115 and peg.116 and peg.117 and peg.118 and peg.119 and peg.120 and peg.121 and peg.122 and peg.123 and peg.124 and peg.125 and peg.83 and peg.85 and peg.4316 and peg.4318) or (peg.295 and peg.296 and peg.297 and peg.73 and peg.101 and peg.102 and peg.4448 and peg.4449 and peg.5159 and peg.4451 and peg.1093 and peg.4613 and peg.3636 and peg.4185 and peg.4537 and peg.59 and peg.3674 and peg.5311 and peg.130 and peg.131 and peg.132 and peg.134 and peg.3666 and peg.3730 and peg.11 and peg.3628 and peg.5295 and peg.5297 and peg.3702 and peg.33 and peg.4277 and peg.4278 and peg.4263 and peg.94 and peg.95 and peg.96 and peg.4331 and peg.138 and peg.139 and peg.3617 and peg.4198 and peg.4534 and peg.5292 and peg.3648 and peg.1996 and peg.3652 and peg.90 and peg.4433 and peg.4434 and peg.4435 and peg.105 and peg.106 and peg.107 and peg.108 and peg.109 and peg.110 and peg.111 and peg.112 and peg.113 and peg.114 and peg.115 and peg.116 and peg.117 and peg.118 and peg.119 and peg.120 and peg.121 and peg.122 and peg.123 and peg.124 and peg.125 and peg.83 and peg.85 and peg.4316 and peg.4318) or (peg.295 and peg.296 and peg.297 and peg.73 and peg.101 and peg.102 and peg.4448 and peg.4449 and peg.5159 and peg.2195 and peg.3120 and peg.4613 and peg.3636 and peg.4185 and peg.4537 and peg.59 and peg.3674 and peg.5311 and peg.130 and peg.131 and peg.132 and peg.134 and peg.3666 and peg.3730 and peg.11 and peg.3628 and peg.5295 and peg.5297 and peg.3702 and peg.33 and peg.4277 and peg.4278 and peg.4263 and peg.94 and peg.95 and peg.96 and peg.4331 and peg.138 and peg.139 and peg.3617 and peg.4198 and peg.4534 and peg.5292 and peg.3648 and peg.1996 and peg.3652 and peg.90 and peg.4433 and peg.4434 and peg.4435 and peg.105 and peg.106 and peg.107 and peg.108 and peg.109 and peg.110 and peg.111 and peg.112 and peg.113 and peg.114 and peg.115 and peg.116 and peg.117 and peg.118 and peg.119 and peg.120 and peg.121 and peg.122 and peg.123 and peg.124 and peg.125 and peg.83 and peg.85 and peg.4316 and peg.4318) or (peg.295 and peg.296 and peg.297 and peg.73 and peg.101 and peg.102 and peg.4448 and peg.4449 and peg.5159 and peg.4451 and peg.3120 and peg.4613 and peg.3636 and peg.4185 and peg.4537 and peg.59 and peg.3674 and peg.5311 and peg.130 and peg.131 and peg.132 and peg.134 and peg.3666 and peg.3730 and peg.11 and peg.3628 and peg.5295 and peg.5297 and peg.3702 and peg.33 and peg.4277 and peg.4278 and peg.4263 and peg.94 and peg.95 and peg.96 and peg.4331 and peg.138 and peg.139 and peg.3617 and peg.4198 and peg.4534 and peg.5292 and peg.3648 and peg.1996 and peg.3652 and peg.90 and peg.4433 and peg.4434 and peg.4435 and peg.105 and peg.106 and peg.107 and peg.108 and peg.109 and peg.110 and peg.111 and peg.112 and peg.113 and peg.114 and peg.115 and peg.116 and peg.117 and peg.118 and peg.119 and peg.120 and peg.121 and peg.122 and peg.123 and peg.124 and peg.125 and peg.83 and peg.85 and peg.4316 and peg.4318) or (peg.295 and peg.296 and peg.297 and peg.73 and peg.101 and peg.102 and peg.4448 and peg.4449 and peg.5159 and peg.2195 and peg.1093 and peg.4613 and peg.3636 and peg.4185 and peg.4918 and peg.59 and peg.3674 and peg.5311 and peg.130 and peg.131 and peg.132 and peg.134 and peg.3666 and peg.3730 and peg.11 and peg.3628 and peg.5295 and peg.5297 and peg.3702 and peg.33 and peg.4277 and peg.4278 and peg.4263 and peg.94 and peg.95 and peg.96 and peg.4331 and peg.138 and peg.139 and peg.3617 and peg.4198 and peg.4534 and peg.5292 and peg.3648 and peg.1996 and peg.3652 and peg.90 and peg.4433 and peg.4434 and peg.4435 and peg.105 and peg.106 and peg.107 and peg.108 and peg.109 and peg.110 and peg.111 and peg.112 and peg.113 and peg.114 and peg.115 and peg.116 and peg.117 and peg.118 and peg.119 and peg.120 and peg.121 and peg.122 and peg.123 and peg.124 and peg.125 and peg.83 and peg.85 and peg.4316 and peg.4318) or (peg.295 and peg.296 and peg.297 and peg.73 and peg.101 and peg.102 and peg.4448 and peg.4449 and peg.5159 and peg.4451 and peg.1093 and peg.4613 and peg.3636 and peg.4185 and peg.4918 and peg.59 and peg.3674 and peg.5311 and peg.130 and peg.131 and peg.132 and peg.134 and peg.3666 and peg.3730 and peg.11 and peg.3628 and peg.5295 and peg.5297 and peg.3702 and peg.33 and peg.4277 and peg.4278 and peg.4263 and peg.94 and peg.95 and peg.96 and peg.4331 and peg.138 and peg.139 and peg.3617 and peg.4198 and peg.4534 and peg.5292 and peg.3648 and peg.1996 and peg.3652 and peg.90 and peg.4433 and peg.4434 and peg.4435 and peg.105 and peg.106 and peg.107 and peg.108 and peg.109 and peg.110 and peg.111 and peg.112 and peg.113 and peg.114 and peg.115 and peg.116 and peg.117 and peg.118 and peg.119 and peg.120 and peg.121 and peg.122 and peg.123 and peg.124 and peg.125 and peg.83 and peg.85 and peg.4316 and peg.4318) or (peg.295 and peg.296 and peg.297 and peg.73 and peg.101 and peg.102 and peg.4448 and peg.4449 and peg.5159 and peg.2195 and peg.3120 and peg.4613 and peg.3636 and peg.4185 and peg.4918 and peg.59 and peg.3674 and peg.5311 and peg.130 and peg.131 and peg.132 and peg.134 and peg.3666 and peg.3730 and peg.11 and peg.3628 and peg.5295 and peg.5297 and peg.3702 and peg.33 and peg.4277 and peg.4278 and peg.4263 and peg.94 and peg.95 and peg.96 and peg.4331 and peg.138 and peg.139 and peg.3617 and peg.4198 and peg.4534 and peg.5292 and peg.3648 and peg.1996 and peg.3652 and peg.90 and peg.4433 and peg.4434 and peg.4435 and peg.105 and peg.106 and peg.107 and peg.108 and peg.109 and peg.110 and peg.111 and peg.112 and peg.113 and peg.114 and peg.115 and peg.116 and peg.117 and peg.118 and peg.119 and peg.120 and peg.121 and peg.122 and peg.123 and peg.124 and peg.125 and peg.83 and peg.85 and peg.4316 and peg.4318) or (peg.295 and peg.296 and peg.297 and peg.73 and peg.101 and peg.102 and peg.4448 and peg.4449 and peg.5159 and peg.4451 and peg.3120 and peg.4613 and peg.3636 and peg.4185 and peg.4918 and peg.59 and peg.3674 and peg.5311 and peg.130 and peg.131 and peg.132 and peg.134 and peg.3666 and peg.3730 and peg.11 and peg.3628 and peg.5295 and peg.5297 and peg.3702 and peg.33 and peg.4277 and peg.4278 and peg.4263 and peg.94 and peg.95 and peg.96 and peg.4331 and peg.138 and peg.139 and peg.3617 and peg.4198 and peg.4534 and peg.5292 and peg.3648 and peg.1996 and peg.3652 and peg.90 and peg.4433 and peg.4434 and peg.4435 and peg.105 and peg.106 and peg.107 and peg.108 and peg.109 and peg.110 and peg.111 and peg.112 and peg.113 and peg.114 and peg.115 and peg.116 and peg.117 and peg.118 and peg.119 and peg.120 and peg.121 and peg.122 and peg.123 and peg.124 and peg.125 and peg.83 and peg.85 and peg.4316 and peg.4318) or (peg.295 and peg.296 and peg.297 and peg.73 and peg.101 and peg.102 and peg.4448 and peg.4449 and peg.5159 and peg.2195 and peg.1093 and peg.4613 and peg.3636 and peg.4185 and peg.4537 and peg.59 and peg.3674 and peg.5311 and peg.130 and peg.131 and peg.132 and peg.134 and peg.3666 and peg.3730 and peg.11 and peg.368 and peg.5295 and peg.5297 and peg.2002 and peg.33 and peg.2006 and peg.4263 and peg.94 and peg.95 and peg.96 and peg.4331 and peg.138 and peg.139 and peg.3617 and peg.4198 and peg.4534 and peg.5292 and peg.3648 and peg.5191 and peg.3652 and peg.90 and peg.4433 and peg.4434 and peg.4435 and peg.105 and peg.106 and peg.107 and peg.108 and peg.109 and peg.110 and peg.111 and peg.112 and peg.113 and peg.114 and peg.115 and peg.116 and peg.117 and peg.118 and peg.119 and peg.120 and peg.121 and peg.122 and peg.123 and peg.124 and peg.125 and peg.83 and peg.85 and peg.4316 and peg.4318) or (peg.295 and peg.296 and peg.297 and peg.73 and peg.101 and peg.102 and peg.4448 and peg.4449 and peg.5159 and peg.4451 and peg.1093 and peg.4613 and peg.3636 and peg.4185 and peg.4537 and peg.59 and peg.3674 and peg.5311 and peg.130 and peg.131 and peg.132 and peg.134 and peg.3666 and peg.3730 and peg.11 and peg.368 and

Subsystem: Macromolecule biosynthesis